Pathway: Sulfur cycle - Citrobacter arsenatis
KEGG pathway cars01320
Organism: Citrobacter arsenatis (Prokaryotes > Bacteria > Enterobacteria > Citrobacter)
Genes are placed on KEGG's reference pathway by orthology. The organism may not use every step.
Class: Pathway map

Assimilatory sulfate reduction, sulfate => H2S (module M00176, complete in this genome)
1. Sulfate => Adenylyl sulfate. ATP + Sulfate <=> Diphosphate + Adenylyl sulfate (R00529, EC 2.7.7.4). Catalysed by sulfate adenylyltransferase subunit 1: cysN (E1B03_21075); sulfate adenylyltransferase subunit 2: cysD (E1B03_21080).
2. Adenylyl sulfate => 3'-Phosphoadenylyl sulfate. ATP + Adenylyl sulfate <=> ADP + 3'-Phosphoadenylyl sulfate (R00509, EC 2.7.1.25). Catalysed by adenylylsulfate kinase: cysC (E1B03_21070).
3. 3'-Phosphoadenylyl sulfate => Sulfite. Thioredoxin + 3'-Phosphoadenylyl sulfate <=> Thioredoxin disulfide + Sulfite + Adenosine 3',5'-bisphosphate (R02021, EC 1.8.4.8). Catalysed by phosphoadenosine phosphosulfate reductase: cysH (E1B03_21090).
4. Sulfite => Hydrogen sulfide. Hydrogen sulfide + 3 NADP+ + 3 H2O <=> Sulfite + 3 NADPH + 3 H+ (R00858, EC 1.8.1.2). Catalysed by sulfite reductase (NADPH) flavoprotein alpha-component: cysJ (E1B03_21105); sulfite reductase (NADPH) hemoprotein beta-component: cysI (E1B03_21100).

Further reactions
* Hydrogen sulfide => L-Cysteine. O-Acetyl-L-serine + Hydrogen sulfide <=> L-Cysteine + Acetate (R00897, EC 2.5.1.47). Catalysed by cysteine synthase: E1B03_06975, cysK (E1B03_19065).
* Links Tetrathionate and Thiosulfate. Tetrathionate + 2 e- <=> 2 Thiosulfate (R10150). Catalysed by tetrathionate reductase subunit A: ttrA (E1B03_12205); tetrathionate reductase subunit C: ttrC (E1B03_12210).

Modules complete in this genome
* Cysteine biosynthesis, serine => cysteine (M00021)
* Assimilatory sulfate reduction, sulfate => H2S (M00176)
